phenylacetate degradation I (aerobic) in an organism or community that the file does not name
Subsystem of BPE_RA7 (Devlin-Moyer/macaw), a genome-scale metabolic model of an organism or community that the file does not name. It holds 5 reactions and 10 genes.

1. 3-ketoacyl-CoA thiolase, peroxisomal;3-oxo-5,6-dehydrosuberyl-CoA thiolase;3-oxoacyl CoA thiolase, EC 2.3.1.223
   coenzyme A + 3-oxo-5,6-didehydrosuberyl-CoA -> acetyl-CoA + trans-2,3-dehydroadipyl-coA  (system)
   Genes: BP2759
   Evidence: PMID 20660314

2. beta-ketoadipyl-CoA thiolase;succinyl-CoA:acetyl-CoA C-succinyltransferase;beta-ketoadipyl CoA thiolase;3-oxoadipyl-CoA thiolase, EC 2.3.1.174
   3-oxoadipyl-CoA + coenzyme A -> acetyl-CoA + succinyl-CoA  (system)
   Genes: BP2759

3. phenylacetyl-CoA ligase;phenylacetate-CoA ligase, EC 6.2.1.30
   ATP + coenzyme A + phenylacetate -> AMP + phenylacetyl-CoA + diphosphate  (system)
   Genes: BP2098 or BP2675 or BP3189

4. ring 1,2-phenylacetyl-CoA epoxidase;phenylacetyl-CoA 1,2-epoxidase, EC 1.14.13.149
   phenylacetyl-CoA + NADPH + oxygen + H+ -> 2-(1,2-epoxy-1,2-dihydrophenyl)acetyl-CoA + NADP+ + H2O  (system)
   Genes: BP2682 or BP2683 or BP2684

5. 1,2-epoxyphenylacetyl-CoA isomerase, EC 5.3.3.18
   2-(1,2-epoxy-1,2-dihydrophenyl)acetyl-CoA <-> 2-oxepin-2(3H)-ylideneacetyl-CoA  (system)
   Genes: BP0309 or BP0635 or BP2677

Genes: BP2759, BP0309, BP0635, BP2677, BP2098, BP2675, BP3189, BP2682, BP2683, BP2684